One subsystem of The Consensus Genome-Scale Metabolic Model of Yeast (hongzhonglu/digital_cell_course), a genome-scale metabolic model of Saccharomyces cerevisiae S288C: 4 reactions and 1 gene.

reaction | equation | compartment | EC | gene rule | PMID
4-hydroxybenzoate formation | 4-hydroxybenzoyl-CoA + H2O => 4-hydroxybenzoate + CoA + H+ | mitochondrion | - | - | 11583838
hydroxybenzoate octaprenyltransferase | 4-hydroxybenzoate + hexaprenyl diphosphate => 3-hexaprenyl-4-hydroxybenzoic acid + diphosphate | mitochondrion | 2.5.1.39 | COQ2 | -
geranylgeranyltranstransferase | geranylgeranyl diphosphate + isopentenyl diphosphate => diphosphate + pentaprenyl diphosphate | cytoplasm | - | - | 15792955
chorismate pyruvate lyase | chorismate => 4-hydroxybenzoate + pyruvate | cytoplasm | - | - | -

Subsystem: Ubiquinone and other terpenoid-quinone biosynthesis